One subsystem of 1284686.3 (emmamglass/ProbioticsAndWomensHealth), a genome-scale metabolic model of Anaerococcus lactolyticus S7-1-13: 7 reactions and 3 genes.
The model file names no subsystems; reactions are grouped by the subsystem or pathway that their identifiers have in BiGG, VMH, KEGG or MetaCyc, so a group may be only a fragment of its pathway.
Gene identifiers with a prefix, such as apr:Apre_1176, appear to be sequence matches in KEGG and can belong to other species.

1. (2S,3S)-3-hydroxy-2-methylbutanoyl-CoA:NAD+ oxidoreductase, EC 1.1.1.178, 1.1.1.35
   2-methyl-3-hydroxy-butyryl-CoA + NAD <-> 2-Methylacetoacetyl-CoA + NADH + H+  (cytosol)
   Genes: apr:Apre_1176

2. 3-Hydroxy-2-methylpropanoate:NAD+ oxidoreductase, EC 1.1.1.31, 1.1.1.35
   (2R)-3-hydroxy-2-methylpropanoate + NAD <-> (2S)-2-methyl-3-oxopropanoate + NADH + H+  (cytosol)
   Genes: apr:Apre_1176

3. (S)-3-Hydroxyisobutyryl-CoA hydro-lyase, EC 4.2.1.17
   Methacrylyl-CoA + H2O <-> (S)-3-Hydroxyisobutyryl-CoA  (cytosol)
   Genes: caq:IM40_01880

4. Enoyl-Coa Hydratase, 3-Hydroxyisovaleryl-Coa Forming, EC 4.2.1.17
   Dimethylacryloyl-CoA + H2O <-> 3-Hydroxyisovaleryl-CoA  (cytosol)
   Genes: caq:IM40_01880

5. Unsaturated Acyl-Coa Hydratase, EC 4.2.1.17
   2-methyl-3-hydroxy-butyryl-CoA <-> Tiglyl-CoA + H2O  (cytosol)
   Genes: caq:IM40_01880

6. (S)-Methylmalonate semialdehyde:NAD+ oxidoreductase, EC 1.2.1.3
   3-Oxo-2-methylpropanoate + H2O + NAD <-> Methylmalonate + NADH + 2 H+  (cytosol)
   Genes: apr:Apre_0503

7. L-Isoleucine:2-oxoglutarate aminotransferase, EC 2.6.1.42
   2-Oxoglutarate + L-Isoleucine <-> L-Glutamate + 3MOP  (cytosol)

Subsystem: Valine, leucine and isoleucine degradation